Nitrogen metabolism in Pseudomonas alcaliphila 34
Subsystem of AGORA 1.03 Pseudomonas alcaliphila 34, a genome-scale metabolic model of Pseudomonas alcaliphila 34. It holds 11 reactions and 15 genes.

- Cyanate + H2O → Carbamate in the cytosol. carbamate hydro-lyase, encoded by g.25866.CDS.4066.
- Carbamate + 2 H+ ⇌ CO2 + Ammonium in the cytosol. carbamate hydro-lyase, encoded by g.25866.CDS.4066.
- Menaquinol 8 [cytosol] + Nitrate [extracellular space] → H2O [extracellular space] + Menaquinone 8 [cytosol] + Nitrite [extracellular space]. Respiratory nitrate reductase, periplasmic (Menaquinol), encoded by 1248438.3.peg.4562 and 1248438.3.peg.4563 and 1248438.3.peg.4564 and 1248438.3.peg.4565 and 1248438.3.peg.4566.
- Nitrate [extracellular space] + Ubiquinol-8 [cytosol] → H2O [extracellular space] + Nitrite [extracellular space] + Ubiquinone-8 [cytosol]. Respiratory nitrate reductase, periplasmic (Ubiquinol), encoded by 1248438.3.peg.4562 and 1248438.3.peg.4563 and 1248438.3.peg.4564 and 1248438.3.peg.4565 and 1248438.3.peg.4566.
- NADH + 2 Nitric oxide + 2 O2 → H+ + NAD+ + 2 Nitrate in the cytosol. nitric oxide dioxygenase (EC 1.14.12.17), encoded by g.25866.CDS.307.
- 2 H+ [cytosol] + Nitrate [cytosol] + Ubiquinol-8 [cytosol] → H2O [cytosol] + 2 H+ [extracellular space] + Nitrite [cytosol] + Ubiquinone-8 [cytosol]. Nitrate reductase (Ubiquinol-8), encoded by g.25866.CDS.2213 or g.25866.CDS.4451 or (g.25866.CDS.4606 and g.25866.CDS.4678 and unknown genes.
- 2 H+ [cytosol] + Menaquinol 8 [cytosol] + Nitrate [cytosol] → H2O [cytosol] + 2 H+ [extracellular space] + Menaquinone 8 [cytosol] + Nitrite [cytosol]. Nitrate reductase (Menaquinol-8), encoded by g.25866.CDS.2952 or g.25866.CDS.2213 or g.25866.CDS.4451.
- H+ + NADH + Nitrate → H2O + NAD+ + Nitrite in the cytosol. nitrate reductase NADH, encoded by 1248438.3.peg.2225.
- H+ + NADPH + Nitrate → H2O + NADP+ + Nitrite in the cytosol. nitrate reductase NADPH, encoded by 1248438.3.peg.2225.
- NADPH + 2 Nitric oxide + 2 O2 → H+ + NADP+ + 2 Nitrate in the cytosol. nitric oxide dioxygenase (EC 1.14.12.17), encoded by g.25866.CDS.307.
- H2O + 2 H+ + (-)-Ureidoglycolate → CO2 + glyoxylate + 2 Ammonium in the cytosol. Ureidoglycolate hydrolase (EC 3.5.1.116, 3.5.3.19), encoded by g.25866.CDS.3875 or g.25866.CDS.4724.